One subsystem of EMBL GEMs Cupriavidus metallidurans CH34, a genome-scale metabolic model of Cupriavidus metallidurans CH34: 5 reactions and 3 genes.
The model file names no subsystems; reactions are grouped by the subsystem or pathway that their identifiers have in BiGG, VMH, KEGG or MetaCyc, so a group may be only a fragment of its pathway.

reaction | equation | compartment | EC | gene rule | PMID
Cyanate transport via proton symport | Cyanate [extracellular space] + H+ [extracellular space] => Cyanate [cytosol] + H+ [cytosol] | several | - | - | -
D-glucarate transport via proton symport, reversible | D-Glucarate [extracellular space] + H+ [extracellular space] <=> D-Glucarate [cytosol] + H+ [cytosol] | several | - | NDB4MOL1_RS06490 [WP_008651304_1] | -
3-hydroxycinnamic acid transport via proton symport, reversible | 3-hydroxycinnamic acid [extracellular space] + H+ [extracellular space] <=> 3-hydroxycinnamic acid [cytosol] + H+ [cytosol] | several | - | WP_011516151.1 | -
3-(3-hydroxyphenyl)propionate transport via proton symport, reversible | 3-(3-hydroxy-phenyl)propionate [extracellular space] + H+ [extracellular space] <=> 3-(3-hydroxy-phenyl)propionate [cytosol] + H+ [cytosol] | several | - | WP_011516151.1 | -
3-phenylpropionate transport via proton symport, reversible | H+ [extracellular space] + Phenylpropanoate [extracellular space] <=> H+ [cytosol] + Phenylpropanoate [cytosol] | several | - | WP_049799666.1 | -

Subsystem: Putative Transporters